One subsystem of Lactobacillus plantarum strain 1 (Tjmoutinho/Lactobacillus), a genome-scale metabolic model of Lactiplantibacillus plantarum: 3 reactions and 3 genes.
The model file names no subsystems; reactions are grouped by the subsystem or pathway that their identifiers have in BiGG, VMH, KEGG or MetaCyc, so a group may be only a fragment of its pathway.

1. glutamate racemase, EC 5.1.1.3
   L-Glutamate ⇌ D-Glutamate  (cytosol)
   Genes: 1590_._271_._peg_._2119 or 1590_._271_._peg_._2044

2. UDP-N-acetylmuramoyl-L-alanine:D-glutamate ligase(ADP-forming), EC 6.3.2.9
   ATP + D-Glutamate + UDP-N-acetylmuramoyl-L-alanine → ADP + Phosphate + H+ + UDP-N-acetylmuramoyl-L-alanyl-D-glutamate  (cytosol)
   Genes: 1590_._271_._peg_._2054

3. UDP-N-acetylmuramate:L-alanine ligase (ADP-forming), EC 6.3.2.8
   ATP + L-Alanine + UDP-MurNAc → ADP + Phosphate + H+ + UDP-N-acetylmuramoyl-L-alanine  (cytosol)

Genes: 1590_._271_._peg_._2054, 1590_._271_._peg_._2119, 1590_._271_._peg_._2044

Subsystem: D-Glutamine and D-glutamate metabolism